SRR9220057.asm1 (Gibbons-Lab/2021_microbiome_course_data): Oxidative Phosphorylation
Organism: an organism or community that the file does not name
60 reactions and 123 genes.
The model file names no subsystems; reactions are grouped by the subsystem or pathway that their identifiers have in BiGG, VMH, KEGG or MetaCyc, so a group may be only a fragment of its pathway.

1. ATP synthase (four protons for one ATP) (periplasm), EC 3.6.3.14
   ADP [cytosol] + 4 H+ [periplasm] + Phosphate [cytosol] ⇌ ATP [cytosol] + H2O [cytosol] + 3 H+ [cytosol]
   Genes: (k141_101_10 and k141_101_11 and k141_101_12 and k141_101_13 and k141_101_14 and k141_101_15 and k141_101_16 and k141_101_9) or (k141_101_10 and k141_101_11 and k141_101_12 and k141_101_13 and k141_101_14 and k141_101_15 and k141_101_16 and k141_101_8 and k141_101_9)

2. Calcium transport via ABC system, EC 3.6.3.8
   ATP [cytosol] + Calcium [extracellular space] + H2O [cytosol] → ADP [cytosol] + Calcium [cytosol] + H+ [cytosol] + Phosphate [cytosol]
   Genes: k141_2631_9 or k141_3097_3

3. CYO1b
   2 Ferrocytochrome c C42H53FeN8O6S2 + 0.5 O2 → 2 Ferricytochrome c C42H52FeN8O6S2 + H2O  (cytosol)
   Genes: k141_333_13 and k141_333_14

4. Cytochrome oxidase bd (ubiquinol-8: 2 protons)
   2 H+ [cytosol] + 0.5 O2 [cytosol] + Ubiquinol-8 [cytosol] → H2O [cytosol] + 2 H+ [extracellular space] + Ubiquinone-8 [cytosol]
   Genes: k141_2522_143 or (k141_2522_143 and k141_2873_15) or (k141_2522_143 and k141_2522_144 and k141_333_12 and k141_333_13 and k141_333_14 and k141_333_15 and k141_333_16) or (k141_2522_143 and k141_2606_149 and k141_333_12 and k141_333_13 and k141_333_14 and k141_333_15 and k141_333_16)

5. Cytochrome oxidase bd (ubiquinol-8: 2 protons) (periplasm)
   2 H+ [cytosol] + 0.5 O2 [cytosol] + Ubiquinol-8 [cytosol] → H2O [cytosol] + 2 H+ [periplasm] + Ubiquinone-8 [cytosol]
   Genes: (k141_2522_143 and k141_2522_144) or (k141_2606_148 and k141_2606_149) or (k141_2522_142 and k141_2522_143 and k141_2522_144)

6. Cytochrome oxidase bo3 (ubiquinol-8: 4 protons) (periplasm)
   4 H+ [cytosol] + 0.5 O2 [cytosol] + Ubiquinol-8 [cytosol] → H2O [cytosol] + 4 H+ [periplasm] + Ubiquinone-8 [cytosol]
   Genes: k141_333_12 and k141_333_13 and k141_333_14 and k141_333_15

7. Cytochrome c oxidase aa3  2 protons1 electron    periplasm
   2 Ferrocytochrome c C42H53FeN8O6S2 [cytosol] + 2 H+ [cytosol] + 0.5 O2 [cytosol] → 2 Ferricytochrome c C42H52FeN8O6S2 [cytosol] + H2O [cytosol] + 2 H+ [periplasm]
   Genes: k141_333_13 and k141_333_14

8. Formate dehydrogenase (quinone-8) (periplasm)
   Formate [periplasm] + 2 H+ [cytosol] + Ubiquinone-8 [cytosol] → CO2 [periplasm] + H+ [periplasm] + Ubiquinol-8 [cytosol]
   Genes: (k141_2664_10 and k141_2664_11) or (k141_1740_4 and k141_1740_5 and k141_1740_6) or (k141_1740_4 and k141_2664_10 and k141_2664_11) or (k141_2664_10 and k141_2664_11 and k141_2664_9)

9. Formate dehydrogenase (quinone-8) (periplasm), EC 1.2.2.1
   Formate [periplasm] + 2 H+ [cytosol] + Ubiquinone-8 [cytosol] → CO2 [cytosol] + H+ [periplasm] + Ubiquinol-8 [cytosol]
   Genes: (k141_1740_4 and k141_1740_5 and k141_1740_6) or (k141_2664_10 and k141_2664_11 and k141_2664_9)

10. Glycerol-3-phosphate dehydrogenase (ubiquinone-8)
   Glycerol 3-phosphate + Ubiquinone-8 → Dihydroxyacetone phosphate + Ubiquinol-8  (cytosol)
   Genes: k141_1856_83 or (k141_1155_56 and k141_1155_57) or (k141_1155_55 and k141_1155_56 and k141_1155_57)

11. Glucose dehydrogenase (ubiquinone-8 as acceptor) (periplasm)
   D-Glucose [periplasm] + H2O [periplasm] + Ubiquinone-8 [cytosol] → D-Gluconate [periplasm] + H+ [periplasm] + Ubiquinol-8 [cytosol]
   Genes: k141_2522_40 or k141_2740_13

12. Hydrogenase (ubiquinone-8: 2 protons) (periplasm)
   Hydrogen [cytosol] + 2 H+ [cytosol] + Ubiquinone-8 [cytosol] → 2 H+ [periplasm] + Ubiquinol-8 [cytosol]
   Genes: (k141_1511_12 and k141_1511_9) or (k141_2606_154 and k141_2606_155) or (k141_2606_153 and k141_2606_154 and k141_2606_155) or (k141_1511_10 and k141_1511_11 and k141_1511_12 and k141_1511_9) or (k141_1614_30 and k141_710_60 and k141_710_61 and k141_710_63 and k141_710_64 and k141_710_65) or (k141_710_60 and k141_710_61 and k141_710_62 and k141_710_63 and k141_710_64 and k141_710_65)

13. D-lactate dehydrogenase
   D-Lactate + Ubiquinone-8 → Pyruvate + Ubiquinol-8  (cytosol)
   Genes: k141_588_18 or (k141_517_3 and k141_517_4 and k141_517_5)

14. Pyruvate oxidase
   H2O + Pyruvate + Ubiquinone-8 → Acetate + CO2 + Ubiquinol-8  (cytosol)
   Genes: k141_2522_5

15. L-Lactate dehydrogenase (ubiquinone), EC 1.1.2.3
   L-Lactate + Ubiquinone-8 → Pyruvate + Ubiquinol-8  (cytosol)
   Genes: k141_3189_58 or (k141_2633_5 and k141_2633_6 and k141_2633_7)

16. NADH dehydrogenase (ubiquinone-8 & 3 protons) (periplasm), EC 1.6.5.3
   4 H+ [cytosol] + NADH [cytosol] + Ubiquinone-8 [cytosol] → 3 H+ [periplasm] + NAD+ [cytosol] + Ubiquinol-8 [cytosol]
   Genes: (k141_1155_100 and k141_1155_89 and k141_1155_90 and k141_1155_91 and k141_1155_92 and k141_1155_93 and k141_1155_94 and k141_1155_96 and k141_1155_97 and k141_1155_98 and k141_1155_99) or (k141_1155_100 and k141_1155_88 and k141_1155_89 and k141_1155_90 and k141_1155_91 and k141_1155_92 and k141_1155_93 and k141_1155_94 and k141_1155_95 and k141_1155_96 and k141_1155_97 and k141_1155_98 and k141_1155_99)

17. NADH dehydrogenase (ubiquinone-8 )
   H+ + NADH + Ubiquinone-8 → NAD+ + Ubiquinol-8  (cytosol)
   Genes: k141_101_34 or k141_102_65 or k141_1155_88 or k141_2606_131 or k141_2606_36 or (k141_1155_100 and k141_1155_88 and k141_1155_89 and k141_1155_90 and k141_1155_91 and k141_1155_92 and k141_1155_93 and k141_1155_94 and k141_1155_95 and k141_1155_96 and k141_1155_97 and k141_1155_98 and k141_1155_99 and k141_2606_36) or (k141_1155_100 and k141_1155_88 and k141_1155_89 and k141_1155_90 and k141_1155_91 and k141_1155_92 and k141_1155_93 and k141_1155_94 and k141_1155_95 and k141_1155_96 and k141_1155_97 and k141_1155_98 and k141_1155_99 and k141_60_69)

18. NADPH Quinone Reductase (Ubiquinone-8)
   H+ + NADPH + Ubiquinone-8 → NADP+ + Ubiquinol-8  (cytosol)
   Genes: k141_612_54 or k141_796_22

19. NAD transhydrogenase, EC 1.6.1.1, 1.6.1.2, 1.6.1.3
   NAD+ + NADPH → NADH + NADP+  (cytosol)
   Genes: k141_1478_1 or k141_1536_9 or k141_60_69 or (k141_1536_10 and k141_1536_9)

20. Nitrate reductase (Ubiquinol-8)
   2 H+ [cytosol] + Nitrate [cytosol] + Ubiquinol-8 [cytosol] → H2O [cytosol] + 2 H+ [extracellular space] + Nitrite [cytosol] + Ubiquinone-8 [cytosol]
   Genes: k141_506_11 or (k141_1491_10 and k141_1491_7 and k141_1491_8)

21. Nitrite Reductase (NADH), EC 1.7.1.15, 1.7.1.4
   5 H+ + 3 NADH + Nitrite → 2 H2O + 3 NAD+ + Ammonium  (cytosol)
   Genes: k141_1856_28 or (k141_1856_28 and k141_1856_29)

22. Nitrate reductase (Ubiquinol-8) (periplasm)
   2 H+ [cytosol] + Nitrate [cytosol] + Ubiquinol-8 [cytosol] → H2O [cytosol] + 2 H+ [periplasm] + Nitrite [cytosol] + Ubiquinone-8 [cytosol]
   Genes: (k141_1491_10 and k141_1491_7 and k141_1491_8 and k141_1491_9) or (k141_506_10 and k141_506_11 and k141_506_8 and k141_506_9)

23. Polyphosphate kinase
   ATP + Phosphate → ADP + Diphosphate  (cytosol)
   Genes: k141_1614_44

24. Polyphosphate kinase
   ATP + Diphosphate → ADP + Inorganic triphosphate  (cytosol)
   Genes: k141_1614_44

25. Quinol monooxygenase (Ubiquinol-8)
   2 O2 + Ubiquinol-8 → 2 H+ + 2 Superoxide anion + Ubiquinone-8  (cytosol)
   Genes: k141_612_53

26. Succinate dehyrdogenase
   FADH2 + Ubiquinone-8 → FAD + Ubiquinol-8  (cytosol)
   Genes: k141_376_3 or (k141_2522_163 and k141_2522_164 and k141_2522_165 and k141_2522_166)

27. Succinate dehydrogenase (irreversible)
   Ubiquinone-8 + Succinate → Fumarate + Ubiquinol-8  (cytosol)
   Genes: (k141_2522_163 and k141_2522_164) or (k141_2522_163 and k141_2522_164 and k141_2522_166) or (k141_2522_163 and k141_2522_164 and k141_2522_165 and k141_2522_166)

28. Tetrathionate Dehydrogenase ubiquinone 8  periplasm
   Ubiquinol-8 [cytosol] + Tetrathionate [periplasm] → 2 H+ [periplasm] + Ubiquinone-8 [cytosol] + 2 Thiosulfate [periplasm]
   Genes: k141_1766_7

29. Thiosulfate Dehydrogenase menaquinone 8  periplasm
   2 H+ [periplasm] + Menaquinol 8 [cytosol] + Thiosulfate [periplasm] → Hydrogen sulfide [periplasm] + 2 H+ [cytosol] + Menaquinone 8 [cytosol] + Sulfite [periplasm]
   Genes: k141_2647_25 and k141_2647_26 and k141_2873_8

30. Formate Dehydrogenase (menaquinone-8) (periplasm)
   Formate [periplasm] + 2 H+ [cytosol] + Menaquinone 8 [cytosol] → CO2 [periplasm] + H+ [periplasm] + Menaquinol 8 [cytosol]
   Genes: (k141_2664_10 and k141_2664_11) or (k141_1740_4 and k141_1740_5 and k141_1740_6) or (k141_1740_4 and k141_2664_10 and k141_2664_11) or (k141_2664_10 and k141_2664_11 and k141_2664_9)

31. Cytochrome oxidase bd (menaquinol-8: 2 protons) (periplasm)
   2 H+ [cytosol] + Menaquinol 8 [cytosol] + 0.5 O2 [cytosol] → H2O [cytosol] + 2 H+ [periplasm] + Menaquinone 8 [cytosol]
   Genes: (k141_2522_143 and k141_2522_144) or (k141_2606_148 and k141_2606_149) or (k141_2522_143 and k141_2522_144 and k141_2873_15 and k141_2873_16)

32. Formate Dehydrogenase (menaquinone-8) (periplasm), EC 1.2.2.1
   Formate [periplasm] + 2 H+ [cytosol] + Menaquinone 8 [cytosol] → CO2 [cytosol] + H+ [periplasm] + Menaquinol 8 [cytosol]
   Genes: (k141_1740_4 and k141_1740_5 and k141_1740_6) or (k141_2664_10 and k141_2664_11 and k141_2664_9)

33. Dimethyl sulfoxide reductase (Menaquinol 8) (periplasm)
   Dimethyl sulfoxide [periplasm] + Menaquinol 8 [cytosol] → Dimethyl sulfide [periplasm] + H2O [periplasm] + Menaquinone 8 [cytosol]
   Genes: k141_1766_133 or k141_2873_7 or (k141_1766_132 and k141_1766_133) or (k141_1534_1 and k141_1534_2 and k141_1534_3) or (k141_2873_6 and k141_2873_7 and k141_2873_8) or (k141_1536_22 and k141_1536_24 and k141_1536_25 and k141_2873_7)

34. Glycerol-3-phosphate dehydrogenase (menaquinone-8)
   Glycerol 3-phosphate + Menaquinone 8 → Dihydroxyacetone phosphate + Menaquinol 8  (cytosol)
   Genes: k141_1856_83 or (k141_1155_56 and k141_1155_57) or (k141_1155_55 and k141_1155_56 and k141_1155_57)

35. Nitrate reductase (Menaquinol-8)
   2 H+ [cytosol] + Menaquinol 8 [cytosol] + Nitrate [cytosol] → H2O [cytosol] + 2 H+ [extracellular space] + Menaquinone 8 [cytosol] + Nitrite [cytosol]
   Genes: k141_1491_10 and k141_1491_7 and k141_1491_8 and k141_506_11

36. Hydrogenase (menaquinone8: 2 protons) (periplasm)
   Hydrogen [cytosol] + 2 H+ [cytosol] + Menaquinone 8 [cytosol] → 2 H+ [periplasm] + Menaquinol 8 [cytosol]
   Genes: (k141_1511_12 and k141_1511_9) or (k141_2606_154 and k141_2606_155) or (k141_2606_153 and k141_2606_154 and k141_2606_155) or (k141_1511_10 and k141_1511_11 and k141_1511_12 and k141_1511_9)

37. Nitrate reductase (Menaquinol-8) (periplasm)
   2 H+ [cytosol] + Menaquinol 8 [cytosol] + Nitrate [cytosol] → H2O [cytosol] + 2 H+ [periplasm] + Menaquinone 8 [cytosol] + Nitrite [cytosol]
   Genes: (k141_506_10 and k141_506_11) or (k141_506_10 and k141_506_11 and k141_506_8) or (k141_1491_10 and k141_1491_7 and k141_1491_8 and k141_1491_9) or (k141_506_10 and k141_506_11 and k141_506_8 and k141_506_9)

38. L-Lactate dehydrogenase (menaquinone), EC 1.1.2.3
   L-Lactate + Menaquinone 8 → Menaquinol 8 + Pyruvate  (cytosol)
   Genes: k141_3189_58 or (k141_2633_5 and k141_2633_6 and k141_2633_7)

39. Quinol monooxygenase (menaquinol 8)
   Menaquinol 8 + 2 O2 → 2 H+ + Menaquinone 8 + 2 Superoxide anion  (cytosol)
   Genes: k141_612_53

40. NADH dehydrogenase (menaquinone-8 & 0 protons)
   H+ + Menaquinone 8 + NADH → Menaquinol 8 + NAD+  (cytosol)
   Genes: k141_101_34 or k141_102_65 or k141_2606_131 or k141_2606_36 or (k141_1155_88 and k141_1155_89 and k141_1155_90 and k141_1155_91 and k141_1155_92 and k141_1155_95 and k141_1155_96 and k141_1155_98 and k141_1155_99 and k141_710_60) or (k141_1155_100 and k141_1155_88 and k141_1155_89 and k141_1155_90 and k141_1155_91 and k141_1155_92 and k141_1155_93 and k141_1155_94 and k141_1155_95 and k141_1155_96 and k141_1155_97 and k141_1155_98 and k141_1155_99 and k141_2606_36) or (k141_1155_100 and k141_1155_88 and k141_1155_89 and k141_1155_90 and k141_1155_91 and k141_1155_92 and k141_1155_93 and k141_1155_94 and k141_1155_95 and k141_1155_96 and k141_1155_97 and k141_1155_98 and k141_1155_99 and k141_60_69)

41. Tetrathionate Dehydrogenase menaquinone 8  periplasm
   Menaquinol 8 [cytosol] + Tetrathionate [periplasm] → 2 H+ [periplasm] + Menaquinone 8 [cytosol] + 2 Thiosulfate [periplasm]
   Genes: k141_1766_7

42. NADH dehydrogenase (menaquinone-8 & 3 protons) (periplasm), EC 1.6.5.3
   4 H+ [cytosol] + Menaquinone 8 [cytosol] + NADH [cytosol] → 3 H+ [periplasm] + Menaquinol 8 [cytosol] + NAD+ [cytosol]
   Genes: (k141_1155_100 and k141_1155_89 and k141_1155_90 and k141_1155_91 and k141_1155_92 and k141_1155_93 and k141_1155_94 and k141_1155_96 and k141_1155_97 and k141_1155_98 and k141_1155_99) or (k141_1155_100 and k141_1155_88 and k141_1155_89 and k141_1155_90 and k141_1155_91 and k141_1155_92 and k141_1155_93 and k141_1155_94 and k141_1155_95 and k141_1155_96 and k141_1155_97 and k141_1155_98 and k141_1155_99)

43. Trimethylamine N-oxide reductase (menaquinol 8) (periplasm)
   H+ [periplasm] + Menaquinol 8 [cytosol] + Trimethylamine N-oxide [periplasm] → H2O [periplasm] + Menaquinone 8 [cytosol] + Trimethylamine [periplasm]
   Genes: k141_1766_133 or (k141_1766_132 and k141_1766_133) or (k141_2606_138 and k141_2606_139)

44. NADPH Quinone Reductase (Menaquinone-8)
   H+ + Menaquinone 8 + NADPH → Menaquinol 8 + NADP+  (cytosol)
   Genes: k141_2606_131 or k141_612_54 or (k141_1155_95 and k141_1614_9)

45. Thiosulfate Dehydrogenase Demethylmenaquinol 8  periplasm
   2-Demethylmenaquinol 8 [cytosol] + 2 H+ [periplasm] + Thiosulfate [periplasm] → 2-Demethylmenaquinone 8 [cytosol] + Hydrogen sulfide [periplasm] + 2 H+ [cytosol] + Sulfite [periplasm]
   Genes: k141_2647_25 and k141_2647_26 and k141_2873_8

46. Glycerol-3-phosphate dehydrogenase (demethylmenaquinone-8), EC 1.1.99.5
   2-Demethylmenaquinone 8 + Glycerol 3-phosphate → 2-Demethylmenaquinol 8 + Dihydroxyacetone phosphate  (cytosol)
   Genes: (k141_1155_56 and k141_1155_57) or (k141_1155_55 and k141_1155_56 and k141_1155_57)

47. Dimethyl sulfoxide reductase (Demethylmenaquinol 8) (periplasm)
   2-Demethylmenaquinol 8 [cytosol] + Dimethyl sulfoxide [periplasm] → 2-Demethylmenaquinone 8 [cytosol] + Dimethyl sulfide [periplasm] + H2O [periplasm]
   Genes: k141_1766_133 or k141_2873_7 or (k141_1766_132 and k141_1766_133) or (k141_1534_1 and k141_1534_2 and k141_1534_3) or (k141_2873_6 and k141_2873_7 and k141_2873_8)

48. Hydrogenase (Demethylmenaquinone-8: 2 protons) (periplasm), EC 1.18.99.1
   2-Demethylmenaquinone 8 [cytosol] + Hydrogen [cytosol] + 2 H+ [cytosol] → 2-Demethylmenaquinol 8 [cytosol] + 2 H+ [periplasm]
   Genes: (k141_1511_12 and k141_1511_9) or (k141_2606_154 and k141_2606_155) or (k141_2606_153 and k141_2606_154 and k141_2606_155) or (k141_1511_10 and k141_1511_11 and k141_1511_12 and k141_1511_9)

49. Tetrathionate Dehydrogenase Demethylmenaquinol 8 periplasm
   2-Demethylmenaquinol 8 [cytosol] + Tetrathionate [periplasm] → 2-Demethylmenaquinone 8 [cytosol] + 2 H+ [periplasm] + 2 Thiosulfate [periplasm]
   Genes: k141_1766_7

50. NADH dehydrogenase (demethylmenaquinone-8 & 3 protons) (periplasm), EC 1.6.5.3
   2-Demethylmenaquinone 8 [cytosol] + 4 H+ [cytosol] + NADH [cytosol] → 2-Demethylmenaquinol 8 [cytosol] + 3 H+ [periplasm] + NAD+ [cytosol]
   Genes: (k141_1155_100 and k141_1155_89 and k141_1155_90 and k141_1155_91 and k141_1155_92 and k141_1155_93 and k141_1155_94 and k141_1155_96 and k141_1155_97 and k141_1155_98 and k141_1155_99) or (k141_1155_100 and k141_1155_88 and k141_1155_89 and k141_1155_90 and k141_1155_91 and k141_1155_92 and k141_1155_93 and k141_1155_94 and k141_1155_95 and k141_1155_96 and k141_1155_97 and k141_1155_98 and k141_1155_99)

51. Trimethylamine N-oxide reductase (demethylmenaquinol 8) (periplasm)
   2-Demethylmenaquinol 8 [cytosol] + H+ [periplasm] + Trimethylamine N-oxide [periplasm] → 2-Demethylmenaquinone 8 [cytosol] + H2O [periplasm] + Trimethylamine [periplasm]
   Genes: k141_1766_133 or (k141_1766_132 and k141_1766_133) or (k141_2606_138 and k141_2606_139)

52. NADH dehydrogenase (demethylmenaquinone-8 & 0 protons)
   2-Demethylmenaquinone 8 + H+ + NADH → 2-Demethylmenaquinol 8 + NAD+  (cytosol)
   Genes: k141_101_34 or k141_102_65 or k141_2606_131 or k141_2606_36 or (k141_1155_88 and k141_1155_89 and k141_1155_90 and k141_1155_91 and k141_1155_92 and k141_1155_95 and k141_1155_96 and k141_1155_98 and k141_1155_99 and k141_710_60) or (k141_1155_100 and k141_1155_88 and k141_1155_89 and k141_1155_90 and k141_1155_91 and k141_1155_92 and k141_1155_93 and k141_1155_94 and k141_1155_95 and k141_1155_96 and k141_1155_97 and k141_1155_98 and k141_1155_99 and k141_2606_36) or (k141_1155_100 and k141_1155_88 and k141_1155_89 and k141_1155_90 and k141_1155_91 and k141_1155_92 and k141_1155_93 and k141_1155_94 and k141_1155_95 and k141_1155_96 and k141_1155_97 and k141_1155_98 and k141_1155_99 and k141_60_69)

53. NADPH Quinone Reductase (2-Demethylmenaquinone-8)
   2-Demethylmenaquinone 8 + H+ + NADPH → 2-Demethylmenaquinol 8 + NADP+  (cytosol)
   Genes: k141_612_54

54. Thiosulfate Dehydrogenase ubiquinone 8  periplasm
   2 H+ [periplasm] + Ubiquinol-8 [cytosol] + Thiosulfate [periplasm] → Hydrogen sulfide [periplasm] + 2 H+ [cytosol] + Ubiquinone-8 [cytosol] + Sulfite [periplasm]
   Genes: k141_2647_25 and k141_2647_26 and k141_2873_8

55. NAD(P) transhydrogenase, EC 1.6.1.1
   2 H+ [extracellular space] + NADH [cytosol] + NADP+ [cytosol] → 2 H+ [cytosol] + NAD+ [cytosol] + NADPH [cytosol]
   Genes: k141_60_69

56. NAD(P) transhydrogenase (periplasm), EC 1.6.1.1
   2 H+ [periplasm] + NADH [cytosol] + NADP+ [cytosol] → 2 H+ [cytosol] + NAD+ [cytosol] + NADPH [cytosol]
   Genes: k141_60_69 or (k141_1536_10 and k141_1536_9)

57. Thioredoxin reductase (NADPH), EC 1.6.4.5, 1.8.1.9
   H+ + NADPH + Oxidized thioredoxin → NADP+ + Reduced thioredoxin  (cytosol)
   Genes: k141_1856_175 or k141_2306_21 or k141_2764_16 or k141_2873_14 or k141_2900_63 or k141_589_16 or (k141_1856_175 and k141_589_16) or (k141_2873_14 and k141_2900_63) or (k141_2873_14 and k141_589_16)

58. Trithionate Reductase
   Ubiquinol-8 [cytosol] + Trithionate [extracellular space] → 4 H+ [cytosol] + Ubiquinone-8 [cytosol] + Sulfite [extracellular space] + Thiosulfate [extracellular space]
   Genes: k141_1766_7

59. Crotonobetainyl-CoA: carnitine CoA transferase, EC 2.8.3.21
   L-Carnitine + Crotonobetainyl-CoA ⇌ L-Carnitinyl-CoA + Crotonobetaine  (cytosol)
   Genes: k141_102_73

60. Carnityl-CoA dehydratse, EC 4.2.1.149
   L-Carnitinyl-CoA ⇌ Crotonobetainyl-CoA + H2O  (cytosol)
   Genes: k141_102_75